Model Exported from COBRA Toolbox (emilpaulitz/PCM): Fructose and mannose metabolism
Organism: an organism or community that the file does not name
18 reactions and 8 genes.

reaction | equation | compartment | EC | gene rule | PMID
R01787: D-glucitol:NADP+ 1-oxidoreductase | NADP+ + D-Sorbitol -> NADPH + H+, proton + alpha-D-Glucose | chloroplast | - | - | -
R00756_EXP_1: ATP:D-fructose-6-phosphate 1-phosphotransferase | Adenosine 5-triphosphate + H+, proton + D-Fructose 6-phosphate -> Adenosine 5-diphosphate + Fructose 1,6-bisphosphate | chloroplast | 2.7.1.11 | ATJea_2G22150 | -
R00756_EXP_2: ATP:D-fructose-6-phosphate 1-phosphotransferase | Adenosine 5-triphosphate + H+, proton + D-Fructose 6-phosphate -> Adenosine 5-diphosphate + Fructose 1,6-bisphosphate | chloroplast | 2.7.1.11 | ATJea_5G60350 | -
R00760: ATP:D-fructose 6-phosphotransferase | Adenosine 5-triphosphate + H+, proton + D-Fructose -> Adenosine 5-diphosphate + D-Fructose 6-phosphate | chloroplast | - | ATJea_1G59240 | -
R13202: ATP:D-fructose-6-phosphate 2-phosphotransferase | Adenosine 5-triphosphate + H+, proton + D-Fructose 6-phosphate -> Adenosine 5-diphosphate + beta-D-Fructose 2,6-bisphosphate | chloroplast | - | - | -
R00772: D-mannose-6-phosphate aldose-ketose-isomerase | 2 H+, proton + D-Mannose 6-phosphate -> D-Fructose 6-phosphate | chloroplast | - | - | -
R00883: GDP:D-mannose-1-phosphate guanylyltransferase | H+, proton + D-Mannose 1-phosphate + Guanosine diphosphate -> Orthophosphate + GDP-mannose | chloroplast | - | - | -
R00888: GDP-alpha-D-mannose 4,6-hydro-lyase (GDP-4-dehydro-alpha-D-rhamnose-forming); | GDP-mannose -> H2O, water + GDP-4-dehydro-6-deoxy-D-mannose | chloroplast | - | - | -
R05692: GDP-L-fucose:NADP+ 4-oxidoreductase (3,5-epimerizing) | NADPH + H+, proton + GDP-4-dehydro-6-deoxy-D-mannose -> NADP+ + GDP-L-fucose | chloroplast | - | ATJea_1G26590 | -
R02568_REV_EXP_1: D-fructose 1-phosphate D-glyceraldehyde-3-phosphate-lyase (reversible) | 2 H+, proton + glycerone phosphate + D-Glyceraldehyde -> D-Fructose 1-phosphate | chloroplast | - | ATJea_2G10100 | -
R02568_EXP_1: D-fructose 1-phosphate D-glyceraldehyde-3-phosphate-lyase | D-Fructose 1-phosphate -> 2 H+, proton + glycerone phosphate + D-Glyceraldehyde | chloroplast | - | ATJea_2G10100 | -
R02568_REV_EXP_2: D-fructose 1-phosphate D-glyceraldehyde-3-phosphate-lyase (reversible) | 2 H+, proton + glycerone phosphate + D-Glyceraldehyde -> D-Fructose 1-phosphate | chloroplast | - | ATJea_2G21170 | -
R02568_EXP_2: D-fructose 1-phosphate D-glyceraldehyde-3-phosphate-lyase | D-Fructose 1-phosphate -> 2 H+, proton + glycerone phosphate + D-Glyceraldehyde | chloroplast | - | ATJea_2G21170 | -
R02568_REV_EXP_3: D-fructose 1-phosphate D-glyceraldehyde-3-phosphate-lyase (reversible) | 2 H+, proton + glycerone phosphate + D-Glyceraldehyde -> D-Fructose 1-phosphate | chloroplast | - | ATJea_4G45850 | -
R02568_EXP_3: D-fructose 1-phosphate D-glyceraldehyde-3-phosphate-lyase | D-Fructose 1-phosphate -> 2 H+, proton + glycerone phosphate + D-Glyceraldehyde | chloroplast | - | ATJea_4G45850 | -
R03161: ATP:L-fucose 1-phosphotransferase | Adenosine 5-triphosphate + H+, proton + L-Fucose -> Adenosine 5-diphosphate + L-Fucose 1-phosphate | chloroplast | - | - | -
R01015_REV: D-glyceraldehyde-3-phosphate aldose-ketose-isomerase (reversible) | glycerone phosphate -> Glyceraldehyde 3-phosphate | chloroplast | 5.3.1.1 | ATJea_2G21000 | -
R01015: D-glyceraldehyde-3-phosphate aldose-ketose-isomerase | Glyceraldehyde 3-phosphate -> glycerone phosphate | chloroplast | 5.3.1.1 | ATJea_2G21000 | -

Genes: ATJea_2G22150, ATJea_5G60350, ATJea_1G59240, ATJea_2G21000, ATJea_2G10100, ATJea_2G21170, ATJea_4G45850, ATJea_1G26590